One subsystem of KBase model GCF_000018885.1, a genome-scale metabolic model of Renibacterium salmoninarum ATCC 33209: 7 reactions and 8 genes.
The model file names no subsystems; reactions are grouped by the subsystem or pathway that their identifiers have in BiGG, VMH, KEGG or MetaCyc, so a group may be only a fragment of its pathway.

reaction | equation | compartment | EC | gene rule | PMID
2-Methyl-3-oxopropanoate:NAD+ oxidoreductase (CoA-propanoylating) | NAD + CoA + 3-Oxo-2-methylpropanoate <-> NADH + CO2 + Propionyl-CoA | cytosol | 1.2.1.27 | RSAL33209_RS07905 and RSAL33209_RS08115 | -
propanoyl-CoA:oxaloacetate C-propanoyltransferase (thioester-hydrolysing, 1-carboxyethyl-forming) | H2O + Oxaloacetate + Propionyl-CoA -> CoA + H+ + 2-Methylcitrate | cytosol | 2.3.3.5, 4.1.3.31 | RSAL33209_RS03530 and RSAL33209_RS12765 | -
2-Hydroxybutane-1,2,3-tricarboxylate hydro-lyase | 2-Methylcitrate <-> H2O + cis-2-Methylaconitate | cytosol | 4.2.1.79 | RSAL33209_RS03540 | -
(2S,3R)-3-Hydroxybutane-1,2,3-tricarboxylate hydro-lyase | Methylisocitrate <-> H2O + cis-2-Methylaconitate | cytosol | 4.2.1.99 | RSAL33209_RS10580 | -
(2S,3R)-3-hydroxybutane-1,2,3-tricarboxylate pyruvate-lyase (succinate-forming) | Methylisocitrate <-> Pyruvate + Succinate | cytosol | 4.1.3.30 | RSAL33209_RS03535 | -
ATP:propanoate phosphotransferase | ATP + Propionate <-> ADP + Propionyl phosphate | cytosol | 2.7.2.1, 2.7.2.15 | RSAL33209_RS11825 | -
Acetoacetyl-CoA:acetate CoA-transferase | Acetate + Acetoacetyl-CoA -> Acetyl-CoA + Acetoacetate | cytosol | 2.8.3.-, 2.8.3.8 | - | -

Subsystem: Propanoate metabolism